Lactobacillus gallinarum DSM 10532 = JCM 2011 (Tjmoutinho/Lactobacillus): Propanoate metabolism
Organism: Lactobacillus gallinarum DSM 10532 = JCM 2011
6 reactions and 10 genes.
The model file names no subsystems; reactions are grouped by the subsystem or pathway that their identifiers have in BiGG, VMH, KEGG or MetaCyc, so a group may be only a fragment of its pathway.

- Pyruvate + D-methylmalonyl-CoA <=> Oxaloacetate + Propionyl-CoA in the cytosol. (S)-2-Methyl-3-oxopropanoyl-CoA:pyruvate carboxyltransferase (EC 2.1.3.1), encoded by 1423748_._3_._peg_._712.
- Pyruvate + Malonyl-CoA <=> Acetyl-CoA + Oxaloacetate in the cytosol. Malonyl-CoA:pyruvate carboxytransferase (EC 2.1.3.1), encoded by 1423748_._3_._peg_._712.
- Phosphate + Propionyl-CoA <=> CoA + Propionyl phosphate in the cytosol. propanoyl-CoA:phosphate propanoyltransferase (EC 2.3.1.-, 2.3.1.222, 2.3.1.8), encoded by 1423748_._3_._peg_._64.
- ATP + Propionate <=> ADP + Propionyl phosphate in the cytosol. ATP:propanoate phosphotransferase (EC 2.7.2.1, 2.7.2.15), encoded by 1423748_._3_._peg_._1780 or 1423748_._3_._peg_._31 or 1423748_._3_._peg_._396 or 1423748_._3_._peg_._823.
- NADP + CoA + 3-Oxopropanoate <=> NADPH + H+ + Malonyl-CoA in the cytosol. 3-oxopropanoate:NADP+ oxidoreductase (CoA-malonylating) (EC 1.2.1.-, 1.2.1.18, 1.2.1.75), encoded by 1423748_._3_._peg_._762.
- NAD + 2-Hydroxybutyrate <=> NADH + H+ + 2-Oxobutyrate in the cytosol. 2-Hydroxybutyrate:NAD+ oxidoreductase (EC 1.1.1.27), encoded by 1423748_._3_._peg_._1261 or 1423748_._3_._peg_._1362 or 1423748_._3_._peg_._242.